A KEGG organism pathway
Organism: Arthrobacter sp. PAMC 25486 (Prokaryotes > Bacteria > Actinomycetota > Arthrobacter)
Projected from a reference pathway through KEGG orthologs, so not all of it need apply to this organism.

[Reactions]
3-Hydroxyanthranilate => Cinnavalininate. 2 3-Hydroxyanthranilate + 4 Oxygen <=> Cinnavalininate + 2 Superoxide + 2 Hydrogen peroxide + 2 H+ (R02670, EC 1.11.1.6). Catalysed by catalase: ART_2241, ART_3540, ART_0324.
Indole-3-acetaldehyde => Indole-3-acetate. Indole-3-acetaldehyde + NAD+ + H2O <=> Indole-3-acetate + NADH + H+ (R02678, EC 1.2.1.3). Catalysed by aldehyde dehydrogenase (NAD+): ART_1021, ART_3676.
2-Oxoadipate => Glutaryl-CoA. 2-Oxoadipate + CoA + NAD+ <=> Glutaryl-CoA + CO2 + NADH + H+ (R01933, EC 1.2.1.-). Catalysed by dihydrolipoyl dehydrogenase: ART_0215.
Glutaryl-CoA => Crotonoyl-CoA. Glutaryl-CoA + Electron-transferring flavoprotein <=> Crotonoyl-CoA + Reduced electron-transferring flavoprotein + CO2 (R02488, EC 1.3.8.6). Catalysed by glutaryl-CoA dehydrogenase: ART_4206, ART_3221, ART_4262, ART_1227.
Crotonoyl-CoA => (S)-3-Hydroxybutanoyl-CoA. (S)-3-Hydroxybutanoyl-CoA <=> Crotonoyl-CoA + H2O (R03026, EC 4.2.1.17). Catalysed by 3-hydroxyacyl-CoA dehydrogenase / enoyl-CoA hydratase / 3-hydroxybutyryl-CoA epimerase: ART_1760.
(S)-3-Hydroxybutanoyl-CoA => Acetoacetyl-CoA. (S)-3-Hydroxybutanoyl-CoA + NAD+ <=> Acetoacetyl-CoA + NADH + H+ (R01975, EC 1.1.1.35). Catalysed by 3-hydroxyacyl-CoA dehydrogenase / enoyl-CoA hydratase / 3-hydroxybutyryl-CoA epimerase: ART_1760.
Acetoacetyl-CoA => Acetyl-CoA. 2 Acetyl-CoA <=> CoA + Acetoacetyl-CoA (R00238, EC 2.3.1.9). Catalysed by acetyl-CoA C-acetyltransferase: ART_0717, ART_3450, ART_0689, ART_2137, ART_1761.
5-Hydroxyindoleacetaldehyde => 5-Hydroxyindoleacetate. 5-Hydroxyindoleacetaldehyde + NAD+ + H2O <=> 5-Hydroxyindoleacetate + H+ + NADH (R04903, EC 1.2.1.3). Catalysed by aldehyde dehydrogenase (NAD+): ART_1021, ART_3676.

This pathway is Tryptophan metabolism - Arthrobacter sp. PAMC 25486.
KEGG pathway arm00380
Class: Metabolism > Amino acid metabolism
